One subsystem of Escherichia_coli_iCH360 (marco-corrao/metabolic_modelling), a genome-scale metabolic model of Escherichia coli: 5 reactions and 5 genes.
The model file names no subsystems; reactions are grouped by the subsystem or pathway that their identifiers have in BiGG, VMH, KEGG or MetaCyc, so a group may be only a fragment of its pathway.

1. Glycerate kinase, EC 2.7.1.31, 2.7.1.165
   ATP + (R)-Glycerate -> D-Glycerate 2-phosphate + ADP + H+  (cytosol)
   Genes: garK
   Rhea 27380, 27378; MetaNetX MNXR100329

2. Phosphoglycerate dehydrogenase, EC 1.1.1.95
   3-Phospho-D-glycerate + NAD+ -> 3-Phosphohydroxypyruvate + H+ + NADH  (cytosol)
   Genes: serA
   Rhea 12644, 12643; KEGG R01513; MetaNetX MNXR102527

3. Phosphoserine transaminase, EC 2.6.1.52
   3-Phosphohydroxypyruvate + L-Glutamate -> 2-Oxoglutarate + O-Phospho-L-serine  (cytosol)
   Genes: serC
   Rhea 14331, 14329; KEGG R04173; MetaNetX MNXR103225

4. Phosphoserine phosphatase (L-serine), EC 3.1.3.3
   H2O + O-Phospho-L-serine -> Phosphate + L-Serine  (cytosol)
   Genes: serB
   Rhea 21208, 21211; KEGG R00582; MetaNetX MNXR103260

5. Glycine hydroxymethyltransferase, reversible, EC 2.1.2.1
   L-Serine + 5,6,7,8-Tetrahydrofolate <-> Glycine + H2O + 5,10-Methylenetetrahydrofolate  (cytosol)
   Genes: glyA
   Rhea 15481, 15483; KEGG R00945; MetaNetX MNXR100142

Genes: glyA, garK, serC, serB, serA

Subsystem: Glycine and Serine Metabolism